Ubiquinone and other terpenoid-quinone biosynthesis in an organism or community that the file does not name
Subsystem of Pseudomonas_SEED_model (Waschina/gapseqEval), a genome-scale metabolic model of an organism or community that the file does not name. It holds 14 reactions and 18 genes.
The model file names no subsystems; reactions are grouped by the subsystem or pathway that their identifiers have in BiGG, VMH, KEGG or MetaCyc, so a group may be only a fragment of its pathway.

1. L-Tyrosine:2-oxoglutarate aminotransferase (rxn00527_c0), EC 2.6.1.1, 2.6.1.5, 2.6.1.57
   2-Oxoglutarate + L-Tyrosine ⇌ L-Glutamate + p-hydroxyphenylpyruvate  (cytosol_0)
   Genes: (6666666.524384.peg.920 or 6666666.524384.peg.4400 or 6666666.524384.peg.2222 or 6666666.524384.peg.5717 or 6666666.524384.peg.5245 or 6666666.524384.peg.285) or 6666666.524384.peg.3326 or (6666666.524384.peg.4689 and 6666666.524384.peg.3352)

2. 4 Hydroxyphenylpyruvate oxygen oxidoreductase hydroxylating decarboxylating (rxn01827_c0), EC 1.13.11.27
   O2 + p-hydroxyphenylpyruvate ⇌ CO2 + Homogentisate  (cytosol_0)
   Genes: (6666666.524384.peg.915 or 6666666.524384.peg.256) or (6666666.524384.peg.256 or 6666666.524384.peg.915)

3. chorismate pyruvate-lyase (4-hydroxybenzoate-forming) (rxn00966_c0), EC 4.1.3.40
   Chorismate → Pyruvate + 4-Hydroxybenzoate  (cytosol_0)
   Genes: 6666666.524384.peg.5641

4. solanesyl-diphosphate:4-hydroxybenzoate nonaprenyltransferase (rxn05034_c0), EC 2.5.1.39
   4-Hydroxybenzoate + Solanesyl diphosphate ⇌ PPi + H+ + Nonaprenyl-4-hydroxybenzoate  (cytosol_0)
   Genes: 6666666.524384.peg.5642

5. all trans octaprenyl diphosphate 4 hydroxybenzoate 3 octaprenyltransferase (rxn03893_c0), EC 2.5.1.-, 2.5.1.39
   4-Hydroxybenzoate + Farnesylfarnesylgeraniol → PPi + H+ + 3-Octaprenyl-4-hydroxybenzoate  (cytosol_0)
   Genes: 6666666.524384.peg.5642

6. 3 octaprenyl 4 hydroxybenzoate carboxy lyase (rxn03393_c0), EC 4.1.1.-
   H+ + 3-Octaprenyl-4-hydroxybenzoate → CO2 + 2-Octaprenylphenol  (cytosol_0)
   Genes: 6666666.524384.peg.5516

7. Chorismate hydroxymutase (rxn01258_c0), EC 5.4.4.2, 5.4.99.6
   Chorismate ⇌ Isochorismate  (cytosol_0)
   Genes: 6666666.524384.peg.4468 or 6666666.524384.peg.4468 or 6666666.524384.peg.4468

8. 1R 6R 6 hydroxy 2 succinylcyclohexa 2 4 diene 1 carboxylate hydrolyase 2 succinylbenzoate forming (rxn02832_c0), EC 4.2.1.113
   SHCHC → H2O + Succinylbenzoate  (cytosol_0)
   Genes: 6666666.524384.peg.843

9. O-Succinylbenzoate:CoA ligase (AMP-forming) (rxn02831_c0), EC 6.2.1.26
   CoA + Succinylbenzoate + ATP → Succinylbenzoyl-CoA + H+ + AMP + PPi  (cytosol_0)
   Genes: unknown gene

10. 4 2 carboxyphenyl 4 oxobutanoyl CoA dehydratase cyclizing (rxn05024_c0), EC 4.1.3.36
   H+ + Succinylbenzoyl-CoA → H2O + 1,4-Dihydroxy-2-naphthoyl-CoA  (cytosol_0)
   Genes: 6666666.524384.peg.2126

11. S adenosyl L methionine 3 all trans octaprenylbenzene 1 2 diol 2 O methyltransferase (rxn03395_c0), EC 2.1.1.222
   S-Adenosyl-L-methionine + 2-Octaprenyl-6-hydroxyphenol ⇌ S-Adenosyl-homocysteine + H+ + 2-Octaprenyl-6-methoxyphenol  (cytosol_0)
   Genes: 6666666.524384.peg.3358

12. 3-demethylubiquinone-9 3-o-methyltransferase (rxn11946_c0), EC 2.1.1.64
   S-Adenosyl-L-methionine + 2-Octaprenyl-3-methyl-5-hydroxy-6-methoxy-1,4-benzoquinone ⇌ S-Adenosyl-homocysteine + H+ + Ubiquinone-8  (cytosol_0)
   Genes: 6666666.524384.peg.3358

13. rxn03397_c0, EC 2.1.1.201
   2-Octaprenyl-6-methoxy-1,4-benzoquinone + S-Adenosyl-L-methionine → 2-Octaprenyl-3-methyl-6-methoxy-1,4-benzoquinone + H+ + S-Adenosyl-homocysteine  (cytosol_0)
   Genes: unknown gene

14. 2 Octaprenyl 3 methyl 6 methoxy 1 4 benzoquinone NADPH2 oxygen oxidoreductase (rxn04139_c0), EC 1.14.13.-
   H+ + NADPH + O2 + 2-Octaprenyl-3-methyl-6-methoxy-1,4-benzoquinone → H2O + 2-Octaprenyl-3-methyl-5-hydroxy-6-methoxy-1,4-benzoquinone + NADP  (cytosol_0)
   Genes: unknown gene